Path2Models BMID000000141749: Citrate cycle (TCA cycle)
Organism: Chromohalobacter salexigens (strain DSM 3043 / ATCC BAA-138 / NCIMB 13768)
26 reactions and 39 genes.
The model assigns no subsystems; reactions are grouped by the KEGG pathway of their KEGG reaction, so a group may be only a fragment of its pathway. Arrows are two-way because the pipeline did not curate directions.

1. oxalosuccinate carboxy-lyase (2-oxoglutarate-forming), EC 1.1.1.41, 1.1.1.42, 4.1.1.-
   H(+) + oxalatosuccinate(3-) <-> CO(2) + 2-oxoglutarate  (intracellular)
   Genes: CSAL_RS02720 or CSAL_RS07280 or MetaCyc_GCJW_794_MONOMER

2. R00621, EC 1.2.4.2
   2 H(+) + 2-oxoglutarate + Thiamine diphosphate <-> CO(2) + 3-Carboxy-1-hydroxypropyl-ThPP  (intracellular)
   Genes: CSAL_RS06190 or odhB or lpdA or CSAL_RS06380

3. R03316, EC 1.2.4.2
   [Dihydrolipoyllysine-residue succinyltransferase] S-succinyldihydrolipoyllysine + Thiamine diphosphate <-> 3-Carboxy-1-hydroxypropyl-ThPP + Enzyme N6-(lipoyl)lysine  (intracellular)
   Genes: CSAL_RS06190 or odhB or lpdA or CSAL_RS06380

4. R03270, EC 1.2.4.1
   H(+) + [Dihydrolipoyllysine-residue acetyltransferase] S-acetyldihydrolipoyllysine + Thiamine diphosphate <-> 2-Hydroxyethyl-ThPP + Enzyme N6-(lipoyl)lysine  (intracellular)
   Genes: aceE or aceF or lpdA or CSAL_RS06380

5. pyruvate:thiamin diphosphate acetaldehydetransferase (decarboxylating), EC 1.2.4.1, 2.2.1.6, 4.1.1.1
   H(+) + H(+) + pyruvate + Thiamine diphosphate <-> CO(2) + 2-Hydroxyethyl-ThPP  (intracellular)
   Genes: aceE or CSAL_RS02560 or ilvN or CSAL_RS02790 or aceF or lpdA or CSAL_RS06380

6. ATP:oxaloacetate carboxy-lyase (transphosphorylating;phosphoenolpyruvate-forming), EC 4.1.1.49
   CO(2) + ADP + phosphoenolpyruvate <-> ATP + oxaloacetate  (intracellular)
   Genes: CSAL_RS13450 or ppc or MetaCyc_GCJW_2926_MONOMER

7. acetyl-CoA:oxaloacetate C-acetyltransferase (thioester-hydrolysing), EC 2.3.3.1, 2.3.3.3, 4.1.3.7
   H2O + acetyl-CoA(4-) + oxaloacetate <-> H(+) + CoA + citrate  (intracellular)
   Genes: gltA or CSAL_RS16215 or MetaCyc_GCJW_2689_MONOMER or MetaCyc_GCJW_1481_MONOMER

8. citrate hydro-lyase (cis-aconitate-forming), EC 4.2.1.3, 4.2.1.4
   H2O + cis-aconitate(3-) <-> citrate  (intracellular)
   Genes: acnB or acnA or MetaCyc_GCJW_2327_MONOMER or MetaCyc_GCJW_3231_MONOMER

9. acetyl-CoA:oxaloacetate C-acetyltransferase [(pro-S)-carboxymethyl-forming, ADP-phosphorylating], EC 2.3.3.8, 4.1.3.6
   CoA + citrate + ATP <-> acetyl-CoA(4-) + oxaloacetate + ADP + phosphate  (intracellular)
   Genes: gltA or CSAL_RS16215

10. acetyl-CoA:enzyme N6-(dihydrolipoyl)lysine S-acetyltransferase, EC 2.3.1.12
   dihydrolipoylprotein + acetyl-CoA(4-) <-> CoA + [Dihydrolipoyllysine-residue acetyltransferase] S-acetyldihydrolipoyllysine  (intracellular)
   Genes: aceF or aceE or lpdA or CSAL_RS06380

11. pyruvate:ferredoxin 2-oxidoreductase (CoA-acetylating), EC 1.2.7.-, 1.2.7.1
   H(+) + CO(2) + reduced ferredoxin + acetyl-CoA(4-) <-> CoA + oxidized ferredoxin + pyruvate  (intracellular)
   Genes: aceE or aceF or lpdA or CSAL_RS06380

12. 2-oxoglutarate:ferredoxin oxidoreductase (decarboxylating), EC 1.2.7.3
   2 H(+) + CO(2) + 2 reduced ferredoxin + succinyl-CoA(5-) <-> CoA + 2 oxidized ferredoxin + 2-oxoglutarate  (intracellular)
   Genes: CSAL_RS06190 or odhB or lpdA or CSAL_RS06380

13. Isocitrate:NAD+ oxidoreductase (decarboxylating), EC 1.1.1.286, 1.1.1.41
   NAD(+) + isocitrate(3-) <-> NADH(2-) + CO(2) + 2-oxoglutarate  (intracellular)
   Genes: CSAL_RS07280 or CSAL_RS02720

14. GTP:oxaloacetate carboxy-lyase (adding GTP;phosphoenolpyruvate-forming), EC 4.1.1.32
   H(+) + oxaloacetate + GTP <-> CO(2) + GDP(2-) + phosphoenolpyruvate  (intracellular)
   Genes: ppc or CSAL_RS13450

15. ITP:oxaloacetate carboxy-lyase (adding ITP; phosphoenolpyruvate-forming), EC 4.1.1.32, 4.1.1.49
   H(+) + CO(2) + phosphoenolpyruvate + IDP <-> ITP(3-) + oxaloacetate  (intracellular)
   Genes: ppc or CSAL_RS13450

16. Succinate:CoA ligase (IDP-forming), EC 6.2.1.4
   H(+) + phosphate + IDP + succinyl-CoA(5-) <-> CoA + succinate(2-) + ITP(3-)  (intracellular)
   Genes: sucC or sucD

17. Succinate:CoA ligase (ADP-forming), EC 6.2.1.4, 6.2.1.5
   ADP + phosphate + succinyl-CoA(5-) <-> CoA + succinate(2-) + ATP  (intracellular)
   Genes: sucC or sucD

18. Succinate:CoA ligase (GDP-forming), EC 6.2.1.4
   H(+) + CoA + succinate(2-) + GTP <-> GDP(2-) + phosphate + succinyl-CoA(5-)  (intracellular)
   Genes: sucC or sucD

19. succinyl-CoA:enzyme N6-(dihydrolipoyl)lysine S-succinyltransferase, EC 2.3.1.61
   dihydrolipoylprotein + succinyl-CoA(5-) <-> CoA + [Dihydrolipoyllysine-residue succinyltransferase] S-succinyldihydrolipoyllysine  (intracellular)
   Genes: odhB or CSAL_RS06190 or lpdA or CSAL_RS06380

20. Succinate:ubiquinone oxidoreductase, EC 1.3.5.1
   succinate(2-) + Ubiquinone <-> Ubiquinol + fumarate(2-)  (intracellular)
   Genes: sdhC or sdhD or sdhA or CSAL_RS06185

21. (S)-malate hydro-lyase (fumarate-forming), EC 4.2.1.2
   H2O + fumarate(2-) <-> (S)-malate  (intracellular)
   Genes: CSAL_RS09315 or CSAL_RS10730 or MetaCyc_GCJW_2103_MONOMER or MetaCyc_GCJW_2377_MONOMER

22. (S)-malate:NAD+ oxidoreductase, EC 1.1.1.299, 1.1.1.37, 1.1.1.38
   H(+) + NADH(2-) + oxaloacetate <-> NAD(+) + (S)-malate  (intracellular)

23. enzyme N6-(dihydrolipoyl)lysine:NAD+ oxidoreductase, EC 1.8.1.4
   H(+) + NADH(2-) + Enzyme N6-(lipoyl)lysine <-> dihydrolipoylprotein + NAD(+)  (intracellular)
   Genes: lpdA or CSAL_RS06380 or CSAL_RS06190 or odhB or aceE or aceF

24. Pyruvate:carbon-dioxide ligase (ADP-forming), EC 6.4.1.1
   pyruvate + ATP + bicarbonate <-> H(+) + oxaloacetate + ADP + phosphate  (intracellular)
   Genes: CSAL_RS07925 or oadA or CSAL_RS03580 or oadA or CSAL_RS03590 or MetaCyc_GCJW_1824_MONOMER or MetaCyc_GCJW_1825_MONOMER

25. Isocitrate:NADP+ oxidoreductase, EC 1.1.1.42
   H(+) + oxalatosuccinate(3-) + NADPH <-> NADP(+) + isocitrate(3-)  (intracellular)
   Genes: CSAL_RS02720 or CSAL_RS07280

26. isocitrate hydro-lyase (cis-aconitate-forming), EC 4.2.1.3
   H2O + cis-aconitate(3-) <-> isocitrate(3-)  (intracellular)
   Genes: acnB or acnA

Genes: aceE, CSAL_RS02560, ilvN, CSAL_RS02790, aceF, lpdA, CSAL_RS06380, CSAL_RS06190, odhB, CSAL_RS13450, ppc, MetaCyc_GCJW_2926_MONOMER, sucC, sucD, CSAL_RS02720, CSAL_RS07280, MetaCyc_GCJW_794_MONOMER, CSAL_RS09315, CSAL_RS10730, MetaCyc_GCJW_2103_MONOMER, MetaCyc_GCJW_2377_MONOMER, acnB, acnA, MetaCyc_GCJW_2327_MONOMER, MetaCyc_GCJW_3231_MONOMER, gltA, CSAL_RS16215, MetaCyc_GCJW_2689_MONOMER, MetaCyc_GCJW_1481_MONOMER, CSAL_RS07925, oadA, CSAL_RS03580, CSAL_RS03590, MetaCyc_GCJW_1824_MONOMER, MetaCyc_GCJW_1825_MONOMER, sdhC, sdhD, sdhA, CSAL_RS06185